Path2Models BMID000000140686: Toluene degradation
Organism: Arcobacter sp. L
2 reactions and 6 genes.
The model assigns no subsystems; reactions are grouped by the KEGG pathway of their KEGG reaction, so a group may be only a fragment of its pathway. Arrows are two-way because the pipeline did not curate directions.

1. Toluene,NADPH:oxogen oxidoreductase (2-hydroxylating), EC 1.14.13.-
   H2O + NADP(+) + o-cresol <=> H(+) + dioxygen + NADPH + toluene  (intracellular)
   Genes: ABLL_2455 or ABLL_2456 or ABLL_2457 or ABLL_2458 or ABLL_2459 or ABLL_2460

2. o-Cresol,NADPH:oxogen oxidoreductase (2-hydroxylating), EC 1.14.13.-
   H(+) + dioxygen + o-cresol + NADPH <=> 3-methylcatechol + H2O + NADP(+)  (intracellular)
   Genes: ABLL_2455 or ABLL_2456 or ABLL_2457 or ABLL_2458 or ABLL_2459 or ABLL_2460